Unassigned in Bifidobacterium kashiwanohense DSM 21854
Subsystem of AGORA 1.03 Bifidobacterium kashiwanohense DSM 21854, a genome-scale metabolic model of Bifidobacterium kashiwanohense DSM 21854. It holds 3 reactions and 3 genes.

- ATP + D-glycerate → 3-Phospho-D-glycerate + ADP + proton in the cytosol. ATP:(R)-Glycerate 3-Phosphotransferase Ec:2.7.1.31, encoded by g.239945.CDS.469 or g.239945.CDS.6.
- Isocitrate + Nicotinamide adenine dinucleotide phosphate ⇌ oxalatosuccinate(3-) + proton + Nicotinamide adenine dinucleotide phosphate - reduced in the cytosol. Isocitrate:NADP+ Oxidoreductase (Decarboxylating) Ec:1.1.1.42, encoded by g.239945.CDS.1898.
- oxalatosuccinate(3-) + proton → 2-Oxoglutarate + carbon dioxide in the cytosol. Oxalosuccinate:NADP+ Oxidoreductase (Decarboxylating) Ec:1.1.1.42, encoded by g.239945.CDS.1898.